Biosynthesis of cofactors - Oryza glaberrima (African rice) (part 2 of 2)
KEGG pathway ogl01240
Organism: Oryza glaberrima (African rice) (Eukaryotes > Plants > Monocots > Grass family)
The steps and any description are KEGG's general ones. This genome's genes are matched to them by orthology.
Only part of this genome's gene assignments is listed here.

[Adenine ribonucleotide biosynthesis, IMP => ADP,ATP (module M00049, complete in this genome)]
3. AMP => ADP. ATP + AMP <=> 2 ADP (R00127, EC 2.7.4.3). Catalysed by adenylate kinase: 127754234, 127756438, 127765673, 127769504, 127782120, 127782216, 127783383; adenylate kinase: 127778292.
4. ADP => ATP. ATP + NDP <=> ADP + Nucleoside triphosphate (R00331, EC 2.7.4.6). Catalysed by nucleoside-diphosphate kinase: 127752911, 127758002, 127779691.

[Lipoic acid biosynthesis, plants and bacteria, octanoyl-ACP => dihydrolipoyl-E2/H (module M00881, complete in this genome)]
1. Octanoyl-[acp] => [Lipoyl-carrier protein E2]-N6-octanoyl-L-lysine. Octanoyl-[acp] + Lipoyl-carrier protein E2 <=> [Lipoyl-carrier protein E2]-N6-octanoyl-L-lysine + Acyl-carrier protein (R12427, EC 2.3.1.181). Catalysed by lipoyl(octanoyl) transferase: 127756482.
2. [Lipoyl-carrier protein E2]-N6-octanoyl-L-lysine => Enzyme N6-(dihydrolipoyl)lysine. [Lipoyl-carrier protein E2]-N6-octanoyl-L-lysine + [Fe-S] cluster scaffold protein carrying a [4Fe-4S]2+ cluster + 2 S-Adenosyl-L-methionine + 2 Reduced [2Fe-2S] ferredoxin + 8 H+ <=> Enzyme N6-(dihydrolipoyl)lysine + [Fe-S] cluster scaffold protein + 2 Hydrogen sulfide + 4 Fe2+ + 2 L-Methionine + 2 5'-Deoxyadenosine + 2 Oxidized [2Fe-2S] ferredoxin (R12423, EC 2.8.1.8). Catalysed by lipoyl synthase: 127763862, 127770549, 127772760.
3. From the substrate of step 1: Octanoyl-[acp] => [Glycine cleavage system H]-N6-octanoyl-L-lysine. Octanoyl-[acp] + Glycine cleavage system H <=> [Glycine cleavage system H]-N6-octanoyl-L-lysine + Acyl-carrier protein (R12428, EC 2.3.1.181). Catalysed by lipoyl(octanoyl) transferase: 127756482; lipoyl(octanoyl) transferase 2: 127768738.
4. [Glycine cleavage system H]-N6-octanoyl-L-lysine => Dihydrolipoylprotein. [Glycine cleavage system H]-N6-octanoyl-L-lysine + [Fe-S] cluster scaffold protein carrying a [4Fe-4S]2+ cluster + 2 S-Adenosyl-L-methionine + 2 Reduced [2Fe-2S] ferredoxin + 8 H+ <=> Dihydrolipoylprotein + [Fe-S] cluster scaffold protein + 2 Hydrogen sulfide + 4 Fe2+ + 2 L-Methionine + 2 5'-Deoxyadenosine + 2 Oxidized [2Fe-2S] ferredoxin (R12424, EC 2.8.1.8). Catalysed by lipoyl synthase: 127763862, 127770549, 127772760.

[Glutathione biosynthesis, glutamate => glutathione (module M00118, complete in this genome)]
1. L-Glutamate => gamma-L-Glutamyl-L-cysteine. ATP + L-Glutamate + L-Cysteine <=> ADP + Orthophosphate + gamma-L-Glutamyl-L-cysteine (R00894, EC 6.3.2.2). Catalysed by glutamate---cysteine ligase: 127773777, 127780619.
2. gamma-L-Glutamyl-L-cysteine => Glutathione. ATP + gamma-L-Glutamyl-L-cysteine + Glycine <=> ADP + Orthophosphate + Glutathione (R00497, EC 6.3.2.3). Catalysed by glutathione synthase: 127755570, 127757118.

[Plastoquinone biosynthesis, homogentisate + solanesyl-PP => plastoquinol (module M00933, complete in this genome)]
1. Homogentisate + all-trans-Nonaprenyl diphosphate => 2-Methyl-6-solanyl-1,4-benzoquinol. Homogentisate + all-trans-Nonaprenyl diphosphate <=> 2-Methyl-6-solanyl-1,4-benzoquinol + Diphosphate + CO2 (R08782, EC 2.5.1.117). Catalysed by homogentisate solanesyltransferase: 127780588.
2. 2-Methyl-6-solanyl-1,4-benzoquinol => Plastoquinol-9. S-Adenosyl-L-methionine + 2-Methyl-6-solanyl-1,4-benzoquinol <=> S-Adenosyl-L-homocysteine + Plastoquinol-9 (R10709, EC 2.1.1.295). Catalysed by MPBQ/MSBQ methyltransferase: 127758026, 127778984.

[Pimeloyl-ACP biosynthesis, BioC-BioH pathway, malonyl-ACP => pimeloyl-ACP (module M00572, partly present)]
1. Malonyl-[acyl-carrier protein] => Malonyl-[acp] methyl ester. Reaction R09543.
2. Malonyl-[acp] methyl ester => 3-Ketoglutaryl-[acp] methyl ester. Malonyl-[acp] methyl ester + Malonyl-[acyl-carrier protein] <=> 3-Ketoglutaryl-[acp] methyl ester + CO2 + Acyl-carrier protein (R10115, EC 2.3.1.179). Catalysed by 3-oxoacyl-[acyl-carrier-protein] synthase II: 127761233, 127767105, 127770664, 127777731, 127779765.
3. 3-Ketoglutaryl-[acp] methyl ester => 3-Hydroxyglutaryl-[acp] methyl ester. 3-Ketoglutaryl-[acp] methyl ester + NADPH + H+ <=> 3-Hydroxyglutaryl-[acp] methyl ester + NADP+ (R10116, EC 1.1.1.100). Catalysed by 3-oxoacyl-[acyl-carrier protein] reductase: 127757724, 127761020, 127768812, 127772011, 127777469, 127779138, 127780884, 127780885, 127786326.
4. 3-Hydroxyglutaryl-[acp] methyl ester => Enoylglutaryl-[acp] methyl ester. 3-Hydroxyglutaryl-[acp] methyl ester <=> Enoylglutaryl-[acp] methyl ester + H2O (R10117, EC 4.2.1.59). Catalysed by 3-hydroxyacyl-[acyl-carrier-protein] dehydratase: 127753377, 127774514, 127781733.
5. Enoylglutaryl-[acp] methyl ester => Glutaryl-[acp] methyl ester. Enoylglutaryl-[acp] methyl ester + NADPH + H+ <=> Glutaryl-[acp] methyl ester + NADP+ (R10118, EC 1.3.1.10). Catalysed by enoyl-[acyl-carrier protein] reductase I: 127782968, 127785478.
6. Glutaryl-[acp] methyl ester => 3-Ketopimeloyl-[acp] methyl ester. Glutaryl-[acp] methyl ester + Malonyl-[acyl-carrier protein] <=> 3-Ketopimeloyl-[acp] methyl ester + CO2 + Acyl-carrier protein (R10119, EC 2.3.1.179). Catalysed by 3-oxoacyl-[acyl-carrier-protein] synthase II: 127761233, 127767105, 127770664, 127777731, 127779765.
7. 3-Ketopimeloyl-[acp] methyl ester => 3-Hydroxypimeloyl-[acp] methyl ester. 3-Ketopimeloyl-[acp] methyl ester + NADPH + H+ <=> 3-Hydroxypimeloyl-[acp] methyl ester + NADP+ (R10120, EC 1.1.1.100). Catalysed by 3-oxoacyl-[acyl-carrier protein] reductase: 127757724, 127761020, 127768812, 127772011, 127777469, 127779138, 127780884, 127780885, 127786326.
8. 3-Hydroxypimeloyl-[acp] methyl ester => Enoylpimeloyl-[acp] methyl ester. 3-Hydroxypimeloyl-[acp] methyl ester <=> Enoylpimeloyl-[acp] methyl ester + H2O (R10121, EC 4.2.1.59). Catalysed by 3-hydroxyacyl-[acyl-carrier-protein] dehydratase: 127753377, 127774514, 127781733.
9. Enoylpimeloyl-[acp] methyl ester => Pimeloyl-[acyl-carrier protein] methyl ester. Enoylpimeloyl-[acp] methyl ester + NADPH + H+ <=> Pimeloyl-[acyl-carrier protein] methyl ester + NADP+ (R10122, EC 1.3.1.10). Catalysed by enoyl-[acyl-carrier protein] reductase I: 127782968, 127785478.
10. Pimeloyl-[acyl-carrier protein] methyl ester => Pimeloyl-[acyl-carrier protein]. Reaction R09725.

[Heme biosynthesis, bacteria, glutamyl-tRNA => coproporphyrin III => heme (module M00926, partly present)]
1. L-Glutamyl-tRNA(Glu) => (S)-4-Amino-5-oxopentanoate. Reaction R04109 (127752719), as in step 2 of module M00121.
2. (S)-4-Amino-5-oxopentanoate => 5-Aminolevulinate. Reaction R02272 (127781348), as in step 3 of module M00121.
3. 5-Aminolevulinate => Porphobilinogen. Reaction R00036 (127777730), as in step 4 of module M00121.
4. Porphobilinogen => Hydroxymethylbilane. Reaction R00084 (127764186), as in step 5 of module M00121.
5. Hydroxymethylbilane => Uroporphyrinogen III. Reaction R03165 (127765381), as in step 6 of module M00121.
6. Uroporphyrinogen III => Coproporphyrinogen III. Reaction R03197 (127759957, 127766564), as in step 7 of module M00121.
7. Coproporphyrinogen III => Coproporphyrin III. Coproporphyrinogen III + 3 Oxygen <=> Coproporphyrin III + 3 Hydrogen peroxide (R04178, EC 1.3.3.15). Catalysed by protoporphyrinogen/coproporphyrinogen III oxidase: 127760395.
8. Coproporphyrin III => Fe-coproporphyrin III. Fe-coproporphyrin III + 2 H+ <=> Coproporphyrin III + Fe2+ (R11329, EC 4.99.1.9). Catalysed by protoporphyrin/coproporphyrin ferrochelatase: 127773595, 127784462.
9. Fe-coproporphyrin III => Heme. Reaction R11522.

[Siroheme biosynthesis, glutamyl-tRNA => siroheme (module M00846, partly present)]
1. L-Glutamyl-tRNA(Glu) => (S)-4-Amino-5-oxopentanoate. Reaction R04109 (127752719), as in step 2 of module M00121.
2. (S)-4-Amino-5-oxopentanoate => 5-Aminolevulinate. Reaction R02272 (127781348), as in step 3 of module M00121.
3. 5-Aminolevulinate => Porphobilinogen. Reaction R00036 (127777730), as in step 4 of module M00121.
4. Porphobilinogen => Hydroxymethylbilane. Reaction R00084 (127764186), as in step 5 of module M00121.
5. Hydroxymethylbilane => Uroporphyrinogen III. Reaction R03165 (127765381), as in step 6 of module M00121.
6. Uroporphyrinogen III => Precorrin 2. 2 S-Adenosyl-L-methionine + Uroporphyrinogen III <=> 2 S-Adenosyl-L-homocysteine + Precorrin 2 (R03194, EC 2.1.1.107). Catalysed by uroporphyrin-III C-methyltransferase: 127774373.
7. Precorrin 2 => Sirohydrochlorin. Reaction R03947.
8. Sirohydrochlorin => Siroheme. Siroheme + 2 H+ <=> Fe2+ + Sirohydrochlorin (R02864, EC 4.99.1.4). Catalysed by sirohydrochlorin ferrochelatase: 127761092.

[Ubiquinone biosynthesis, eukaryotes, 4-hydroxybenzoate + polyprenyl-PP => ubiquinone (module M00128, partly present)]
1. 4-Hydroxybenzoate + all-trans-Polyprenyl diphosphate => 4-Hydroxy-3-polyprenylbenzoate. all-trans-Polyprenyl diphosphate + 4-Hydroxybenzoate <=> 4-Hydroxy-3-polyprenylbenzoate + Diphosphate (R05000, EC 2.5.1.39). Catalysed by 4-hydroxybenzoate polyprenyltransferase: 127781153, 127782896.
2. 4-Hydroxy-3-polyprenylbenzoate => 3,4-Dihydroxy-5-polyprenylbenzoate. 4-Hydroxy-3-polyprenylbenzoate + 2 Reduced [2Fe-2S] ferredoxin + Oxygen + 2 H+ <=> 3,4-Dihydroxy-5-polyprenylbenzoate + 2 Oxidized [2Fe-2S] ferredoxin + H2O (R08770, EC 1.14.15.45). Catalysed by 4-hydroxy-3-polyprenylbenzoate 5-hydroxylase / 2-methoxy-6-polyprenylphenol 4-hydroxylase: 127766978.
3. 3,4-Dihydroxy-5-polyprenylbenzoate => 3-Methoxy-4-hydroxy-5-polyprenylbenzoate. 3,4-Dihydroxy-5-polyprenylbenzoate + S-Adenosyl-L-methionine <=> 3-Methoxy-4-hydroxy-5-polyprenylbenzoate + S-Adenosyl-L-homocysteine (R08771, EC 2.1.1.114). Catalysed by polyprenyldihydroxybenzoate methyltransferase / 3-demethylubiquinol 3-O-methyltransferase: 127777263, 127777264.
4. 3-Methoxy-4-hydroxy-5-polyprenylbenzoate => 2-Polyprenyl-6-methoxyphenol. 3-Methoxy-4-hydroxy-5-polyprenylbenzoate <=> 2-Polyprenyl-6-methoxyphenol + CO2 (R08772, EC 4.1.1.130). Catalysed by 4-hydroxy-3-methoxy-5-polyprenylbenzoate decarboxylase: 127771283, 127772483.
5. 2-Polyprenyl-6-methoxyphenol => 2-Methoxy-6-all-trans-polyprenyl-1,4-benzoquinol. 2-Polyprenyl-6-methoxyphenol + 2 Reduced [2Fe-2S] ferredoxin + Oxygen + 2 H+ <=> 2-Methoxy-6-all-trans-polyprenyl-1,4-benzoquinol + 2 Oxidized [2Fe-2S] ferredoxin + H2O (R13426, EC 1.14.15.46). Catalysed by 4-hydroxy-3-polyprenylbenzoate 5-hydroxylase / 2-methoxy-6-polyprenylphenol 4-hydroxylase: 127766978.
6. 2-Methoxy-6-all-trans-polyprenyl-1,4-benzoquinol => 5-Methoxy-2-methyl-3-(all-trans-polyprenyl)benzene-1,4-diol. S-Adenosyl-L-methionine + 2-Methoxy-6-all-trans-polyprenyl-1,4-benzoquinol <=> S-Adenosyl-L-homocysteine + 5-Methoxy-2-methyl-3-(all-trans-polyprenyl)benzene-1,4-diol (R09737, EC 2.1.1.201). Catalysed by 2-methoxy-6-polyprenyl-1,4-benzoquinol methylase: 127770283.
7. 5-Methoxy-2-methyl-3-(all-trans-polyprenyl)benzene-1,4-diol => 2-Polyprenyl-3-methyl-6-methoxy-1,4-benzoquinone. Reaction R13456.
8. 2-Polyprenyl-3-methyl-6-methoxy-1,4-benzoquinone => 2-Polyprenyl-3-methyl-5-hydroxy-6-methoxy-1,4-benzoquinone. Reaction R13408.
9. 2-Polyprenyl-3-methyl-5-hydroxy-6-methoxy-1,4-benzoquinone => Ubiquinone. 2-Polyprenyl-3-methyl-5-hydroxy-6-methoxy-1,4-benzoquinone + S-Adenosyl-L-methionine <=> Ubiquinone + S-Adenosyl-L-homocysteine (R08781, EC 2.1.1.64). Catalysed by polyprenyldihydroxybenzoate methyltransferase / 3-demethylubiquinol 3-O-methyltransferase: 127777263, 127777264.

[Ascorbate biosynthesis, animals, glucose-1P => ascorbate (module M00129, partly present)]
1. D-Glucose 1-phosphate => UDP-glucose. UTP + D-Glucose 1-phosphate <=> Diphosphate + UDP-glucose (R00289, EC 2.7.7.9). Catalysed by UTP--glucose-1-phosphate uridylyltransferase: 127758561, 127761507, 127784483.
2. UDP-glucose => UDP-glucuronate. UDP-glucose + H2O + 2 NAD+ <=> UDP-glucuronate + 2 NADH + 2 H+ (R00286, EC 1.1.1.22). Catalysed by UDPglucose 6-dehydrogenase: 127756476, 127757417, 127767044, 127767055, 127767715.
3. UDP-glucuronate => beta-D-Glucuronoside. Reaction R01383.
4. beta-D-Glucuronoside => D-Glucuronate. Reaction R01478.
5. D-Glucuronate => L-Gulonate. L-Gulonate + NADP+ <=> D-Glucuronate + NADPH + H+ (R01481, EC 1.1.1.2). Catalysed by alcohol dehydrogenase (NADP+): 127756716, 127774251, 127776700, 127776708.
6. L-Gulonate => L-Gulono-1,4-lactone. Reaction R02933.
7. L-Gulono-1,4-lactone => Ascorbate. L-Gulono-1,4-lactone + Oxygen <=> L-xylo-Hexulonolactone + Hydrogen peroxide (R03184, EC 1.1.3.8). Catalysed by L-gulonolactone oxidase: 127752817, 127761873, 127763774, 127767697, 127781666, 127782374. Then: Ascorbate <=> L-xylo-Hexulonolactone (R00647). Non-enzymatic. Alternatively: L-Gulono-1,4-lactone + Oxygen <=> Ascorbate + Hydrogen peroxide (R10053, EC 1.1.3.8). Catalysed by L-gulonolactone oxidase: 127752817, 127761873, 127763774, 127767697, 127781666, 127782374.

[Pantothenate biosynthesis, valine/L-aspartate => pantothenate (module M00119, partly present)]
1. L-Valine <=> 3-Methyl-2-oxobutanoic acid. L-Valine + 2-Oxoglutarate <=> 3-Methyl-2-oxobutanoic acid + L-Glutamate (R01214, EC 2.6.1.42). Catalysed by branched-chain amino acid aminotransferase: 127753085, 127765489, 127768085, 127770395.
2. 3-Methyl-2-oxobutanoic acid => 2-Dehydropantoate. 5,10-Methylenetetrahydrofolate + 3-Methyl-2-oxobutanoic acid + H2O <=> Tetrahydrofolate + 2-Dehydropantoate (R01226, EC 2.1.2.11). Catalysed by 3-methyl-2-oxobutanoate hydroxymethyltransferase: 127759819, 127773479.
3. 2-Dehydropantoate => (R)-Pantoate. Reaction R02472.
4. New starting compound: L-Aspartate => beta-Alanine. Reaction R00489.
5. (R)-Pantoate + beta-Alanine => Pantothenate. ATP + (R)-Pantoate + beta-Alanine <=> AMP + Diphosphate + Pantothenate (R02473, EC 6.3.2.1). Catalysed by pantoate--beta-alanine ligase: 127767430.

[C1-unit interconversion, prokaryotes (module M00140, partly present)]
1. Tetrahydrofolate => 5,10-Methylenetetrahydrofolate. 5,10-Methylenetetrahydrofolate + Glycine + H2O <=> Tetrahydrofolate + L-Serine (R00945, EC 2.1.2.1). Catalysed by glycine hydroxymethyltransferase: 127753454, 127754688, 127757558, 127768647, 127774055.
2. 5,10-Methylenetetrahydrofolate <=> 5,10-Methenyltetrahydrofolate. Reaction R01220.
3. 5,10-Methenyltetrahydrofolate <=> 10-Formyltetrahydrofolate. Reaction R01655.
4. 10-Formyltetrahydrofolate => Tetrahydrofolate. Tetrahydrofolate + Formate + ATP <=> ADP + Orthophosphate + 10-Formyltetrahydrofolate (R00943, EC 6.3.4.3). Catalysed by formate--tetrahydrofolate ligase: 127784596.

[Further reactions]
  2-Oxo-3-hydroxy-4-phosphobutanoate <=> O-Phospho-4-hydroxy-L-threonine. O-Phospho-4-hydroxy-L-threonine + 2-Oxoglutarate <=> 2-Oxo-3-hydroxy-4-phosphobutanoate + L-Glutamate (R05085, EC 2.6.1.52). Catalysed by phosphoserine aminotransferase: 127766209.
  Pyridoxine phosphate => Pyridoxal phosphate. Pyridoxine phosphate + Oxygen <=> Hydrogen peroxide + Pyridoxal phosphate (R00278, EC 1.4.3.5). Catalysed by pyridoxamine 5'-phosphate oxidase: 127768254.
  L-Glutamine => Carbamoyl phosphate. 2 ATP + L-Glutamine + HCO3- + H2O <=> 2 ADP + Orthophosphate + L-Glutamate + Carbamoyl phosphate (R00575, EC 6.3.5.5). Catalysed by carbamoyl-phosphate synthase large subunit: 127775235; carbamoyl-phosphate synthase small subunit: 127764328.
  Carbamoyl phosphate => N-Carbamoyl-L-aspartate. Carbamoyl phosphate + L-Aspartate <=> Orthophosphate + N-Carbamoyl-L-aspartate (R01397, EC 2.1.3.2). Catalysed by aspartate carbamoyltransferase catalytic subunit: 127781247.
  N-Carbamoyl-L-aspartate => (S)-Dihydroorotate. (S)-Dihydroorotate + H2O <=> N-Carbamoyl-L-aspartate (R01993, EC 3.5.2.3). Catalysed by dihydroorotase: 127780532.
  (S)-Dihydroorotate => Orotate. (S)-Dihydroorotate + Quinone <=> Orotate + Hydroquinone (R01868, EC 1.3.5.2). Catalysed by dihydroorotate dehydrogenase: 127769482.
  Orotate + 5-Phospho-alpha-D-ribose 1-diphosphate => Orotidine 5'-phosphate. Orotidine 5'-phosphate + Diphosphate <=> Orotate + 5-Phospho-alpha-D-ribose 1-diphosphate (R01870, EC 2.4.2.10). Catalysed by uridine monophosphate synthetase: 127773364, 127773372.
  Orotidine 5'-phosphate => UMP. Orotidine 5'-phosphate <=> UMP + CO2 (R00965, EC 4.1.1.23). Catalysed by uridine monophosphate synthetase: 127773364, 127773372.
  3-Aminopropanal => beta-Alanine. 3-Aminopropanal + NAD+ + H2O <=> beta-Alanine + NADH + H+ (R00904, EC 1.2.1.3). Catalysed by aldehyde dehydrogenase (NAD+): 127753910, 127756833, 127763449, 127763861, 127764536, 127771043, 127776338.
  8-Amino-7-(carboxyamino)nonanoate => Dethiobiotin. 8-Amino-7-(carboxyamino)nonanoate + ATP <=> Dethiobiotin + ADP + Orthophosphate (R12934, EC 6.3.3.3). Catalysed by bifunctional dethiobiotin synthetase / spermidine---8-amino-7-oxononanoate transaminase: 127782758.
  D-Ribose 5-phosphate + D-Glyceraldehyde 3-phosphate + L-Glutamine => Pyridoxal phosphate. D-Ribose 5-phosphate + D-Glyceraldehyde 3-phosphate + L-Glutamine <=> Pyridoxal phosphate + L-Glutamate + 3 H2O + Orthophosphate (R10089, EC 4.3.3.6). Catalysed by pyridoxal 5'-phosphate synthase pdxS subunit: 127752679, 127754225, 127755595, 127779169, 127786148; pyridoxal 5'-phosphate synthase pdxT subunit: 127761458.
  Chorismate => 4-Amino-4-deoxychorismate. Chorismate + L-Glutamine <=> 4-Amino-4-deoxychorismate + L-Glutamate (R01716, EC 2.6.1.85). Catalysed by para-aminobenzoate synthetase: 127776242.
  4-Amino-4-deoxychorismate => 4-Aminobenzoate. 4-Amino-4-deoxychorismate <=> 4-Aminobenzoate + Pyruvate (R05553, EC 4.1.3.38). Catalysed by 4-amino-4-deoxychorismate lyase: 127761511, 127762922, 127773180.
  Phylloquinone => Phylloquinol. Phylloquinone + NADH + H+ <=> Phylloquinol + NAD+ (R03816, EC 1.6.5.2). Catalysed by NAD(P)H dehydrogenase (quinone): 127753477, 127753500, 127765959, 127774735, 127782331.
  Heme => Heme O. Heme + H2O + trans,trans-Farnesyl diphosphate <=> Heme O + Diphosphate (R07411, EC 2.5.1.141). Catalysed by heme o synthase: 127760044.
  Heme O => Heme A. Heme O + H2O + 2 Acceptor <=> Heme A + 2 Reduced acceptor (R07412, EC 1.17.99.9). Catalysed by heme a synthase: 127781125.
  GTP => 7,8-Dihydroneopterin 3'-triphosphate. GTP + H2O <=> 7,8-Dihydroneopterin 3'-triphosphate + Formate (R00424, EC 3.5.4.16). Catalysed by GTP cyclohydrolase IA: 127771491.
  4-Methyl-5-(2-phosphooxyethyl)thiazole + 4-Amino-5-hydroxymethyl-2-methylpyrimidine diphosphate => Thiamin monophosphate. 4-Amino-5-hydroxymethyl-2-methylpyrimidine diphosphate + 4-Methyl-5-(2-phosphooxyethyl)thiazole <=> Diphosphate + Thiamin monophosphate (R03223, EC 2.5.1.3). Catalysed by hydroxymethylpyrimidine kinase / phosphomethylpyrimidine kinase / thiamine-phosphate diphosphorylase: 127758225.
  Menaquinone => Menaquinol. Menaquinone + H+ + NADH <=> Menaquinol + NAD+ (R02964, EC 1.6.5.2). Catalysed by NAD(P)H dehydrogenase (quinone): 127753477, 127753500, 127765959, 127774735, 127782331.
  NAD+ => NADP+. ATP + NAD+ <=> ADP + NADP+ (R00104, EC 2.7.1.23). Catalysed by NAD+ kinase: 127753799, 127772250, 127773998, 127784879.
  Dihydrofolate <=> Folate. Dihydrofolate + NAD+ <=> Folate + NADH + H+ (R02235, EC 1.5.1.3). Catalysed by dihydrofolate reductase / thymidylate synthase: 127754870, 127758176.
  Folate => Tetrahydrofolate. Tetrahydrofolate + 2 NAD+ <=> Folate + 2 NADH + 2 H+ (R00937, EC 1.5.1.3). Catalysed by dihydrofolate reductase / thymidylate synthase: 127754870, 127758176.
  Tetrahydrofolate <=> THF-L-glutamate. ATP + Tetrahydrofolate + L-Glutamate <=> ADP + Orthophosphate + THF-L-glutamate (R00942, EC 6.3.2.17). Catalysed by folylpolyglutamate synthase: 127752798, 127765068.
  Folate => Tetrahydrofolate. Tetrahydrofolate + 2 NADP+ <=> Folate + 2 NADPH + 2 H+ (R00940, EC 1.5.1.3). Catalysed by dihydrofolate reductase / thymidylate synthase: 127754870, 127758176.
  Dihydrofolate <=> Folate. Dihydrofolate + NADP+ <=> Folate + NADPH + H+ (R02236, EC 1.5.1.3). Catalysed by dihydrofolate reductase / thymidylate synthase: 127754870, 127758176.
  UDP-glucuronate <=> UDP-D-galacturonate (R01385, EC 5.1.3.6). Catalysed by UDP-glucuronate 4-epimerase: 127763973, 127768873, 127777483, 127783265, 127785349.
  4-Amino-5-hydroxymethyl-2-methylpyrimidine => 4-Amino-2-methyl-5-(phosphooxymethyl)pyrimidine. ATP + 4-Amino-5-hydroxymethyl-2-methylpyrimidine <=> ADP + 4-Amino-2-methyl-5-(phosphooxymethyl)pyrimidine (R03471, EC 2.7.1.49). Catalysed by hydroxymethylpyrimidine kinase / phosphomethylpyrimidine kinase / thiamine-phosphate diphosphorylase: 127758225.
  5-(2-Hydroxyethyl)-4-methylthiazole => 4-Methyl-5-(2-phosphooxyethyl)thiazole. ATP + 5-(2-Hydroxyethyl)-4-methylthiazole <=> ADP + 4-Methyl-5-(2-phosphooxyethyl)thiazole (R04448, EC 2.7.1.50). Catalysed by hydroxyethylthiazole kinase: 127760291.
  Enzyme N6-(dihydrolipoyl)lysine <=> Enzyme N6-(lipoyl)lysine. Enzyme N6-(dihydrolipoyl)lysine + NAD+ <=> Enzyme N6-(lipoyl)lysine + NADH + H+ (R07618, EC 1.8.1.4). Catalysed by dihydrolipoyl dehydrogenase: 127755663, 127774656, 127775052, 127786159.
  Pyridoxal <=> Pyridoxal phosphate. Pyridoxal phosphate + H2O <=> Pyridoxal + Orthophosphate (R00173, EC 3.1.3.74). Catalysed by pyridoxal phosphate phosphatase PHOSPHO2: 127763668, 127768929.
  Pyridoxal <=> Pyridoxal phosphate. ATP + Pyridoxal <=> ADP + Pyridoxal phosphate (R00174, EC 2.7.1.35). Catalysed by pyridoxine kinase: 127757712.
  L-Methionine => S-Adenosyl-L-methionine. Orthophosphate + Diphosphate + S-Adenosyl-L-methionine <=> ATP + L-Methionine + H2O (R00177, EC 2.5.1.6). Catalysed by S-adenosylmethionine synthetase: 127769534, 127773302, 127776269.
  Nicotinamide => Nicotinate. Nicotinamide + H2O <=> Nicotinate + Ammonia (R01268, EC 3.5.1.19). Catalysed by nicotinamidase: 127762223.
  Nicotinate => Nicotinate D-ribonucleotide. Nicotinate D-ribonucleotide + Diphosphate + ADP + Orthophosphate <=> Nicotinate + 5-Phospho-alpha-D-ribose 1-diphosphate + ATP + H2O + H+ (R01724, EC 6.3.4.21). Catalysed by nicotinate phosphoribosyltransferase: 127767603, 127770302.
  Pyridoxine <=> Pyridoxine phosphate. ATP + Pyridoxine <=> ADP + Pyridoxine phosphate (R01909, EC 2.7.1.35). Catalysed by pyridoxine kinase: 127757712.
  Pyridoxine <=> Pyridoxine phosphate. Pyridoxine + Orthophosphate <=> Pyridoxine phosphate + H2O (R01911, EC 3.1.3.74). Catalysed by pyridoxal phosphate phosphatase PHOSPHO2: 127763668, 127768929.
  3-(4-Hydroxyphenyl)pyruvate => Homogentisate. 3-(4-Hydroxyphenyl)pyruvate + Oxygen <=> Homogentisate + CO2 (R02521, EC 1.13.11.27). Catalysed by 4-hydroxyphenylpyruvate dioxygenase: 127763202.
  L-Cysteine => [Enzyme]-S-sulfanylcysteine. [Enzyme]-cysteine + L-Cysteine <=> [Enzyme]-S-sulfanylcysteine + L-Alanine (R07460, EC 2.8.1.7). Catalysed by cysteine desulfurase: 127784805.
  THF-polyglutamate <=> THF-polyglutamate. ATP + THF-polyglutamate(n) + L-Glutamate <=> ADP + Orthophosphate + THF-polyglutamate(n+1) (R04241, EC 6.3.2.17). Catalysed by folylpolyglutamate synthase: 127752798, 127765068.
  THF-polyglutamate => Tetrahydrofolate. THF-polyglutamate + (n-1) H2O <=> Tetrahydrofolate + (n-1) L-Glutamate (R04242, EC 3.4.19.9). Catalysed by gamma-glutamyl hydrolase: 127774622.

[Modules complete in this genome]
  Tocopherol/tocotorienol biosynthesis, homogentisate + phytyl/geranylgeranyl-PP => tocopherol/tocotorienol (M00112)
  Riboflavin biosynthesis, plants and bacteria, GTP => riboflavin/FMN/FAD (M00125)
  Tetrahydrofolate biosynthesis, GTP => THF (M00126)
  Adenine ribonucleotide biosynthesis, IMP => ADP,ATP (M00049)
  Pyrimidine ribonucleotide biosynthesis, UMP => UDP/UTP,CDP/CTP (M00052)
  Ascorbate biosynthesis, plants, fructose-6P => ascorbate (M00114)
  NAD biosynthesis, aspartate => quinolinate => NAD (M00115)
  Glutathione biosynthesis, glutamate => glutathione (M00118)
  Coenzyme A biosynthesis, pantothenate => CoA (M00120)
  Heme biosynthesis, plants and bacteria, glutamate => heme (M00121)
  Biotin biosynthesis, pimeloyl-ACP/CoA => biotin (M00123)
  Lipoic acid biosynthesis, plants and bacteria, octanoyl-ACP => dihydrolipoyl-E2/H (M00881)
  Lipoic acid biosynthesis, eukaryotes, octanoyl-ACP => dihydrolipoyl-H (M00882)
  Molybdenum cofactor biosynthesis, GTP => molybdenum cofactor (M00880)
  Phylloquinone biosynthesis, chorismate (+ phytyl-PP) => phylloquinol (M00932)
  Plastoquinone biosynthesis, homogentisate + solanesyl-PP => plastoquinol (M00933)
  Pyridoxal phosphate biosynthesis, R5P + glyceraldehyde-3P + glutamine => pyridoxal-P (M00916)
  Thiamine biosynthesis, plants, AIR (+ NAD+) => TMP/thiamine/TPP (M00897)
